# Carbon metabolism - Thermococcus sp. P6
KEGG pathway thy01200
Organism: Thermococcus sp. P6 (Prokaryotes > Archaea > Methanobacteriota > Thermococcus)
Projected from a reference pathway through KEGG orthologs, so not all of it need apply to this organism.
Class: Pathway map

Carbon metabolism is the most basic aspect of life. This map presents an overall view of central carbon metabolism, where the number of carbons is shown for each compound denoted by a circle, excluding a cofactor (CoA, CoM, THF, or THMPT) that is replaced by an asterisk. The map contains carbon utilization pathways of glycolysis (map00010), pentose phosphate pathway (map00030), and citrate cycle (map00020), and six known carbon fixation pathways (map00710 and map00720) as well as some pathways of methane metabolism (map00680). The six carbon fixation pathways are: (1) reductive pentose phosphate cycle (Calvin cycle) in plants and cyanobacteria that perform oxygenic photosynthesis, (2) reductive citrate cycle in photosynthetic green sulfur bacteria and some chemolithoautotrophs, (3) 3-hydroxypropionate bi-cycle in photosynthetic green nonsulfur bacteria, two variants of 4-hydroxybutyrate pathways in Crenarchaeota called (4) hydroxypropionate-hydroxybutyrate cycle and (5) dicarboxylate-hydroxybutyrate cycle, and (6) reductive acetyl-CoA pathway in methanogenic bacteria.

## Glycolysis (Embden-Meyerhof pathway), glucose => pyruvate (module M00001, complete in this genome)
(1) alpha-D-Glucose => alpha-D-Glucose 6-phosphate. alpha-D-Glucose + ADP <=> alpha-D-Glucose 6-phosphate + AMP (R09085, EC 2.7.1.147). Catalysed by ADP-dependent phosphofructokinase/glucokinase: A3L12_01825, A3L12_06865.
(2) alpha-D-Glucose 6-phosphate <=> D-Fructose 6-phosphate (R13199, EC 5.3.1.9). Catalysed by glucose-6-phosphate isomerase, archaeal: A3L12_01830.
(3) D-Fructose 6-phosphate => D-Fructose 1,6-bisphosphate. ADP + D-Fructose 6-phosphate <=> AMP + D-Fructose 1,6-bisphosphate (R05805, EC 2.7.1.146). Catalysed by ADP-dependent phosphofructokinase/glucokinase: A3L12_01825, A3L12_06865.
(4) D-Fructose 1,6-bisphosphate <=> Glycerone phosphate + D-Glyceraldehyde 3-phosphate (R01068, EC 4.1.2.13). Catalysed by fructose 1,6-bisphosphate aldolase/phosphatase: A3L12_04115; fructose-bisphosphate aldolase, class I: A3L12_07320.
(5) Glycerone phosphate <=> D-Glyceraldehyde 3-phosphate. D-Glyceraldehyde 3-phosphate <=> Glycerone phosphate (R01015, EC 5.3.1.1). Catalysed by triosephosphate isomerase (TIM): A3L12_04720.
(6) D-Glyceraldehyde 3-phosphate <=> 3-Phospho-D-glyceroyl phosphate. D-Glyceraldehyde 3-phosphate + Orthophosphate + NAD+ <=> 3-Phospho-D-glyceroyl phosphate + NADH + H+ (R01061, EC 1.2.1.59). Catalysed by glyceraldehyde-3-phosphate dehydrogenase (NAD(P)+) (phosphorylating): A3L12_05115. Alternatively: D-Glyceraldehyde 3-phosphate + Orthophosphate + NADP+ <=> 3-Phospho-D-glyceroyl phosphate + NADPH + H+ (R01063, EC 1.2.1.59). Catalysed by glyceraldehyde-3-phosphate dehydrogenase (NAD(P)+) (phosphorylating): A3L12_05115.
(7) 3-Phospho-D-glyceroyl phosphate <=> 3-Phospho-D-glycerate. ATP + 3-Phospho-D-glycerate <=> ADP + 3-Phospho-D-glyceroyl phosphate (R01512, EC 2.7.2.3). Catalysed by phosphoglycerate kinase: A3L12_06930.
* Alternative to steps 6-7: D-Glyceraldehyde 3-phosphate => 3-Phospho-D-glycerate. D-Glyceraldehyde 3-phosphate + H2O + 2 Oxidized ferredoxin <=> 3-Phospho-D-glycerate + 2 H+ + 2 Reduced ferredoxin (R07159, EC 1.2.7.6). Catalysed by glyceraldehyde-3-phosphate dehydrogenase (ferredoxin): A3L12_04140.
(8) 3-Phospho-D-glycerate <=> 2-Phospho-D-glycerate. 2-Phospho-D-glycerate <=> 3-Phospho-D-glycerate (R01518, EC 5.4.2.11, 5.4.2.12). Catalysed by 2,3-bisphosphoglycerate-dependent phosphoglycerate mutase: A3L12_02275; 2,3-bisphosphoglycerate-independent phosphoglycerate mutase: A3L12_05860.
(9) 2-Phospho-D-glycerate <=> Phosphoenolpyruvate. 2-Phospho-D-glycerate <=> Phosphoenolpyruvate + H2O (R00658, EC 4.2.1.11). Catalysed by enolase 1/2/3: A3L12_00810, eno (A3L12_04575).
(10) Phosphoenolpyruvate => Pyruvate. ATP + Pyruvate <=> ADP + Phosphoenolpyruvate (R00200, EC 2.7.1.40). Catalysed by pyruvate kinase: A3L12_07995.

## Serine biosynthesis, glycerate-3P => serine (module M00020, complete in this genome)
(1) 3-Phospho-D-glycerate => 3-Phosphonooxypyruvate. 3-Phospho-D-glycerate + NAD+ <=> 3-Phosphonooxypyruvate + NADH + H+ (R01513, EC 1.1.1.95). Catalysed by D-3-phosphoglycerate dehydrogenase / 2-oxoglutarate reductase: A3L12_03970.
(2) 3-Phosphonooxypyruvate => O-Phospho-L-serine. O-Phospho-L-serine + 2-Oxoglutarate <=> 3-Phosphonooxypyruvate + L-Glutamate (R04173, EC 2.6.1.52). Catalysed by phosphoserine transaminase: A3L12_00570.
(3) O-Phospho-L-serine => L-Serine. O-Phospho-L-serine + H2O <=> L-Serine + Orthophosphate (R00582, EC 3.1.3.3). Catalysed by phosphoserine phosphatase: A3L12_03535.

## Pentose phosphate pathway, archaea, fructose-6P => ribose-5P (module M00580, complete in this genome)
(1) D-Fructose 6-phosphate <=> D-arabino-Hex-3-ulose 6-phosphate. D-arabino-Hex-3-ulose 6-phosphate <=> D-Fructose 6-phosphate (R05339, EC 5.3.1.27). Catalysed by 3-hexulose-6-phosphate synthase / 6-phospho-3-hexuloisomerase: A3L12_06325.
(2) D-arabino-Hex-3-ulose 6-phosphate <=> D-Ribulose 5-phosphate. D-Ribulose 5-phosphate + Formaldehyde <=> D-arabino-Hex-3-ulose 6-phosphate (R05338, EC 4.1.2.43). Catalysed by 3-hexulose-6-phosphate synthase / 6-phospho-3-hexuloisomerase: A3L12_06325.
(3) D-Ribulose 5-phosphate <=> D-Ribose 5-phosphate. D-Ribose 5-phosphate <=> D-Ribulose 5-phosphate (R01056, EC 5.3.1.6). Catalysed by ribose 5-phosphate isomerase A: A3L12_01075.

## Glycine cleavage system (module M00621, partly present)
(1) Glycine + Lipoylprotein <=> [Protein]-S8-aminomethyldihydrolipoyllysine + CO2 (R03425, EC 1.4.4.2). Catalysed by glycine cleavage system P protein (glycine dehydrogenase) subunit 1: A3L12_01665; glycine cleavage system P protein (glycine dehydrogenase) subunit 2: A3L12_01670.
(2) [Protein]-S8-aminomethyldihydrolipoyllysine + Tetrahydrofolate <=> Dihydrolipoylprotein + 5,10-Methylenetetrahydrofolate + Ammonia (R04125, EC 2.1.2.10). Catalysed by glycine cleavage system T protein (aminomethyltransferase): A3L12_04100.
(3) Dihydrolipoylprotein => Lipoylprotein. Reaction R03815. No gene is listed for this step.
(4) From the substrate of step 2: Glycine + Tetrahydrofolate => Ammonia + 5,10-Methylenetetrahydrofolate. Glycine + Tetrahydrofolate + NAD+ <=> 5,10-Methylenetetrahydrofolate + Ammonia + CO2 + NADH + H+ (R01221, EC 1.4.1.27). Catalysed by glycine cleavage system P protein (glycine dehydrogenase) subunit 1: A3L12_01665; glycine cleavage system P protein (glycine dehydrogenase) subunit 2: A3L12_01670; glycine cleavage system T protein (aminomethyltransferase): A3L12_04100; glycine cleavage system H protein: A3L12_02165.

## Propanoyl-CoA metabolism, propanoyl-CoA => succinyl-CoA (module M00741, partly present)
(1) Propanoyl-CoA => (S)-Methylmalonyl-CoA. Reaction R01859. No gene is listed for this step.
(2) (S)-Methylmalonyl-CoA => (R)-Methylmalonyl-CoA. (R)-Methylmalonyl-CoA <=> (S)-Methylmalonyl-CoA (R02765, EC 5.1.99.1). Catalysed by methylmalonyl-CoA/ethylmalonyl-CoA epimerase: A3L12_06680.
(3) (R)-Methylmalonyl-CoA <=> Succinyl-CoA (R00833, EC 5.4.99.2). Catalysed by methylmalonyl-CoA mutase, N-terminal domain: A3L12_06515; methylmalonyl-CoA mutase, C-terminal domain: A3L12_06670.

## Further reactions
* Acetoacetyl-CoA <=> Acetyl-CoA. 2 Acetyl-CoA <=> CoA + Acetoacetyl-CoA (R00238, EC 2.3.1.9). Catalysed by acetyl-CoA C-acetyltransferase: A3L12_02250.
* Acetyl-CoA <=> Pyruvate. 2 Reduced ferredoxin + Acetyl-CoA + CO2 + 2 H+ <=> 2 Oxidized ferredoxin + Pyruvate + CoA (R01196, EC 1.2.7.1, 1.2.7.11). Catalysed by pyruvate ferredoxin oxidoreductase alpha subunit: porA (A3L12_04040); pyruvate ferredoxin oxidoreductase beta subunit: A3L12_04045; pyruvate ferredoxin oxidoreductase delta subunit: porD (A3L12_04035); 2-oxoglutarate/2-oxoacid ferredoxin oxidoreductase subunit alpha: A3L12_05315, A3L12_05330; 2-oxoglutarate/2-oxoacid ferredoxin oxidoreductase subunit beta: A3L12_05320, A3L12_05335; 2-oxoisovalerate/pyruvate ferredoxin oxidoreductase gamma subunit: A3L12_04015.
* Pyruvate => Phosphoenolpyruvate. ATP + Pyruvate + H2O <=> AMP + Phosphoenolpyruvate + Orthophosphate (R00199, EC 2.7.9.2). Catalysed by pyruvate, water dikinase: A3L12_01100.
* (2S)-Ethylmalonyl-CoA <=> (2R)-Ethylmalonyl-CoA (R09979, EC 5.1.99.1). Catalysed by methylmalonyl-CoA/ethylmalonyl-CoA epimerase: A3L12_06680.
* CO2 + D-Ribulose 1,5-bisphosphate => 3-Phospho-D-glycerate. D-Ribulose 1,5-bisphosphate + CO2 + H2O <=> 2 3-Phospho-D-glycerate (R00024, EC 4.1.1.39). Catalysed by ribulose-bisphosphate carboxylase large chain: A3L12_01560.
* D-Fructose 1,6-bisphosphate => D-Fructose 6-phosphate. D-Fructose 1,6-bisphosphate + H2O <=> D-Fructose 6-phosphate + Orthophosphate (R00762, EC 3.1.3.11). Catalysed by fructose 1,6-bisphosphate aldolase/phosphatase: A3L12_04115.
* D-Erythrose 4-phosphate + Glycerone phosphate => Sedoheptulose 1,7-bisphosphate. Sedoheptulose 1,7-bisphosphate <=> Glycerone phosphate + D-Erythrose 4-phosphate (R01829, EC 4.1.2.13). Catalysed by fructose-bisphosphate aldolase, class I: A3L12_07320.
* Pyruvate => Oxaloacetate. ATP + Pyruvate + HCO3- <=> ADP + Orthophosphate + Oxaloacetate (R00344, EC 6.4.1.1). Catalysed by pyruvate carboxylase subunit B: A3L12_07315.
* Succinyl-CoA <=> 2-Oxoglutarate. 2 Reduced ferredoxin + Succinyl-CoA + CO2 + 2 H+ <=> 2 Oxidized ferredoxin + 2-Oxoglutarate + CoA (R01197, EC 1.2.7.11, 1.2.7.3). Catalysed by 2-oxoglutarate/2-oxoacid ferredoxin oxidoreductase subunit alpha: A3L12_05315, A3L12_05330; 2-oxoglutarate/2-oxoacid ferredoxin oxidoreductase subunit beta: A3L12_05320, A3L12_05335; 2-oxoglutarate ferredoxin oxidoreductase subunit delta: A3L12_05310; 2-oxoglutarate ferredoxin oxidoreductase subunit gamma: A3L12_05325, A3L12_05340.
* D-Ribulose 1,5-bisphosphate => 2-Phosphoglycolate + 3-Phospho-D-glycerate. D-Ribulose 1,5-bisphosphate + Oxygen <=> 3-Phospho-D-glycerate + 2-Phosphoglycolate (R03140, EC 4.1.1.39). Catalysed by ribulose-bisphosphate carboxylase large chain: A3L12_01560.
* Glycine => L-Serine. 5,10-Methylenetetrahydrofolate + Glycine + H2O <=> Tetrahydrofolate + L-Serine (R00945, EC 2.1.2.1). Catalysed by glycine hydroxymethyltransferase: A3L12_07635.
* D-Glycerate => 2-Phospho-D-glycerate. D-Glycerate + ATP <=> 2-Phospho-D-glycerate + ADP (R08572, EC 2.7.1.165). Catalysed by glycerate 2-kinase: A3L12_01480.
* Coenzyme M 7-mercaptoheptanoylthreonine-phosphate heterodisulfide => Coenzyme B + Coenzyme M. Coenzyme B + Coenzyme M + 2 Reduced ferredoxin + 2 CO2 + 2 H+ <=> Coenzyme M 7-mercaptoheptanoylthreonine-phosphate heterodisulfide + 2 Oxidized ferredoxin + 2 Formate (R11944, EC 1.8.98.6). Catalysed by formate dehydrogenase (coenzyme F420) alpha subunit: A3L12_01285.
* D-Ribose 5-phosphate <=> 5-Phospho-alpha-D-ribose 1-diphosphate. ATP + D-Ribose 5-phosphate <=> AMP + 5-Phospho-alpha-D-ribose 1-diphosphate (R01049, EC 2.7.6.1). Catalysed by ribose-phosphate pyrophosphokinase: A3L12_03730.
* 2-Oxoglutarate <=> L-Glutamate. L-Glutamate + NADP+ + H2O <=> 2-Oxoglutarate + Ammonia + NADPH + H+ (R00248, EC 1.4.1.3). Catalysed by glutamate dehydrogenase (NAD(P)+): A3L12_01035.
* D-Glyceraldehyde => D-Glycerate. D-Glyceraldehyde + H2O + Oxidized ferredoxin <=> D-Glycerate + H+ + Reduced ferredoxin (R08571, EC 1.2.7.5). Catalysed by aldehyde:ferredoxin oxidoreductase: A3L12_07450, A3L12_07845.
* alpha-D-Glucose 6-phosphate <=> beta-D-Fructose 6-phosphate (R02740, EC 5.3.1.9). Catalysed by glucose-6-phosphate isomerase, archaeal: A3L12_01830.
* Ammonia => Carbamoyl phosphate. ATP + Ammonia + HCO3- <=> ADP + Carbamoyl phosphate + H2O (R00150, EC 2.7.2.2). Catalysed by carbamate kinase: A3L12_04150.
* Formate => CO2. Formate + NAD+ <=> H+ + CO2 + NADH (R00519, EC 1.17.1.9). Catalysed by formate dehydrogenase iron-sulfur subunit: A3L12_01290.
* Formate => CO2. Formate + Coenzyme F420 <=> CO2 + Reduced coenzyme F420 (R10797, EC 1.17.98.3). Catalysed by formate dehydrogenase (coenzyme F420) alpha subunit: A3L12_01285.

## Modules complete in this genome
* Serine biosynthesis, glycerate-3P => serine (M00020)
* Glycolysis, core module involving three-carbon compounds (M00002)
* PRPP biosynthesis, ribose-5P => PRPP (M00005)
* Glycolysis (Embden-Meyerhof pathway), glucose => pyruvate (M00001)
* Pentose phosphate pathway, archaea, fructose-6P => ribose-5P (M00580)
* Pyruvate oxidation, pyruvate => acetyl-CoA (M00307)
